One subsystem of SRR22360827_bin.14 (ParkinsonLab/Chicken_microbiome), a genome-scale metabolic model of an organism or community that the file does not name: 3 reactions and 4 genes.
The model file names no subsystems; reactions are grouped by the subsystem or pathway that their identifiers have in BiGG, VMH, KEGG or MetaCyc, so a group may be only a fragment of its pathway.

- Phosphate + Acetyl-CoA ⇌ CoA + Acetylphosphate in the cytosol. acetyl-CoA:phosphate acetyltransferase (EC 2.3.1.8), encoded by k141_52830_933_1922.
- ATP + Acetate ⇌ ADP + Acetylphosphate in the cytosol. ATP:acetate phosphotransferase (EC 2.7.2.1), encoded by k141_143308_1803_637 or k141_96336_1940_924.
- NAD + Glycerol ⇌ H+ + NADH + D-Glyceraldehyde in the cytosol. Glycerol:NAD+ oxidoreductase (EC 1.1.1.21, 1.1.1.139), encoded by k141_139554_2301_3074.

Subsystem: ethanolamine utilization